Nitrogen cycle - Fusarium keratoplasticum
KEGG pathway fkr01310
Organism: Fusarium keratoplasticum (Eukaryotes > Fungi > Ascomycetes > Sordariomycetes)
Derived from the reference map by orthology, which does not show that the pathway is active here.
Class: Pathway map

## Assimilatory nitrate reduction, nitrate => ammonia (module M00531, complete in this genome)
Step 1: Nitrate => Nitrite. Nitrite + NAD+ + H2O <=> Nitrate + NADH + H+ (R00794, EC 1.7.1.1, 1.7.1.2). Catalysed by nitrate reductase (NAD(P)H): NCS57_01241100. Alternatively: Nitrite + NADP+ + H2O <=> Nitrate + NADPH + H+ (R00796, EC 1.7.1.2, 1.7.1.3). Catalysed by nitrate reductase (NAD(P)H): NCS57_01241100.
Step 2: Nitrite => Ammonia. Ammonia + 3 NAD+ + 2 H2O <=> Nitrite + 3 NADH + 3 H+ (R00787, EC 1.7.1.4). Catalysed by nitrite reductase (NAD(P)H): NCS57_00393600. Alternatively: Ammonia + 3 NADP+ + 2 H2O <=> Nitrite + 3 NADPH + 3 H+ (R00789, EC 1.7.1.4). Catalysed by nitrite reductase (NAD(P)H): NCS57_00393600.

## Modules complete in this genome
  Assimilatory nitrate reduction, nitrate => ammonia (M00531)
